Transport, extracellular in Corynebacterium glutamicum ATCC 13032
Subsystem of eciCG875_repaired (xueliang20/MPECMM), a genome-scale metabolic model of Corynebacterium glutamicum ATCC 13032. It holds 8 reactions.
The model file names no subsystems; reactions are grouped by the subsystem or pathway that their identifiers have in BiGG, VMH, KEGG or MetaCyc, so a group may be only a fragment of its pathway.

1. Alpha ketoglutaratemalate transporter
   2-Oxoglutarate [cytosol] + L-Malate [extracellular space] ⇌ 2-Oxoglutarate [extracellular space] + L-Malate [cytosol]

2. Deoxyribose transport via ABC system
   ATP [cytosol] + drib [extracellular space] + H2O [cytosol] ⇌ ADP [cytosol] + drib [cytosol] + H+ [cytosol] + Phosphate [cytosol]

3. Hexadecenoate  n C161  transport in via uniport
   Hexadecenoate (n-C16:1) [extracellular space] ⇌ Hexadecenoate (n-C16:1) [cytosol]

4. Hypoxanthine reversible transport via proton symport
   H+ [extracellular space] + Hypoxanthine [extracellular space] ⇌ H+ [cytosol] + Hypoxanthine [cytosol]

5. Maltopentaose transport via ABC system
   ATP [cytosol] + H2O [cytosol] + maltpt [extracellular space] ⇌ ADP [cytosol] + H+ [cytosol] + Maltopentaose [cytosol] + Phosphate [cytosol]

6. Maltotetraose transport via ABC system, EC 3.6.3
   ATP [cytosol] + H2O [cytosol] + maltttr [extracellular space] ⇌ ADP [cytosol] + H+ [cytosol] + Maltotetraose [cytosol] + Phosphate [cytosol]

7. L-serine via sodium symport
   Sodium [extracellular space] + L-Serine [extracellular space] ⇌ Sodium [cytosol] + L-Serine [cytosol]

8. L-threonine  via sodium symport
   Sodium [extracellular space] + L-Threonine [extracellular space] ⇌ Sodium [cytosol] + L-Threonine [cytosol]